One subsystem of azospira_genomic (mishakula-group/community_sampling), a genome-scale metabolic model of an organism or community that the file does not name: 10 reactions and 8 genes.
The model file names no subsystems; reactions are grouped by the subsystem or pathway that their identifiers have in BiGG, VMH, KEGG or MetaCyc, so a group may be only a fragment of its pathway.

1. pyruvate:NAD+ 2-oxidoreductase (CoA-acetylating), EC 1.2.4.1
   Pyruvate0 [oryzae_c] + NAD0 [oryzae_c] + CoA0 [oryzae_c] + 0.01 oryzae_PDH_oryzae_c upper bound [fraction_reaction] => CO20 [oryzae_c] + NADH0 [oryzae_c] + Acetyl-CoA0 [oryzae_c]
   Genes: oryzae_NC_016616_1_1650219_1648819 or oryzae_NC_016616_1_1651878_1650577 or oryzae_NC_016616_1_1654901_1652271 or oryzae_NC_016616_1_2359377_2360798

2. glycine:lipoylprotein oxidoreductase (decarboxylating and acceptor-aminomethylating), EC 1.4.4.2
   H+0 [oryzae_c] + Glycine0 [oryzae_c] + Lipoylprotein0 [oryzae_c] + 0.01 oryzae_GCCa_oryzae_c upper bound [fraction_reaction] <=> CO20 [oryzae_c] + S-Aminomethyldihydrolipoylprotein0 [oryzae_c] + 0.01 oryzae_GCCa_oryzae_c lower bound [fraction_reaction]
   Genes: oryzae_NC_016616_1_2891135_2894008

3. S-aminomethyldihydrolipoylprotein:(6S)-tetrahydrofolate aminomethyltransferase (ammonia-forming), EC 2.1.2.10
   Tetrahydrofolate0 [oryzae_c] + S-Aminomethyldihydrolipoylprotein0 [oryzae_c] + 0.01 oryzae_GCCb_oryzae_c upper bound [fraction_reaction] => NH30 [oryzae_c] + 5-10-Methylenetetrahydrofolate0 [oryzae_c] + Dihydrolipolprotein0 [oryzae_c]
   Genes: oryzae_NC_016616_1_2889524_2890609

4. dihydrolipoylprotein:NAD+ oxidoreductase, EC 1.8.1.4, 1.6.4.3
   NAD0 [oryzae_c] + Dihydrolipolprotein0 [oryzae_c] + 0.01 oryzae_GCCc upper bound [fraction_reaction] <=> H+0 [oryzae_c] + NADH0 [oryzae_c] + Lipoylprotein0 [oryzae_c] + 0.01 oryzae_GCCc lower bound [fraction_reaction]
   Genes: oryzae_NC_016616_1_1650219_1648819 or oryzae_NC_016616_1_2359377_2360798

5. Dihydrolipoamide:NAD+ oxidoreductase, EC 1.8.1.4, 1.6.4.3
   NAD0 [oryzae_c] + Dihydrolipoamide0 [oryzae_c] + 0.01 oryzae_GCC2cm_oryzae_c upper bound [fraction_reaction] <=> H+0 [oryzae_c] + NADH0 [oryzae_c] + Lipoamide0 [oryzae_c] + 0.01 oryzae_GCC2cm_oryzae_c lower bound [fraction_reaction]
   Genes: oryzae_NC_016616_1_1650219_1648819 or oryzae_NC_016616_1_2359377_2360798

6. 2-oxoadipate dehydrogenase complex, EC 1.2.4.2
   H+0 [oryzae_c] + NAD0 [oryzae_c] + CoA0 [oryzae_c] + 2-Oxoadipate0 [oryzae_c] + 0.01 oryzae__2OXOADOXm_oryzae_c upper bound [fraction_reaction] => CO20 [oryzae_c] + NADH0 [oryzae_c] + Glutaryl-CoA0 [oryzae_c]
   Genes: oryzae_NC_016616_1_2355247_2358033 or oryzae_NC_016616_1_1650219_1648819 or oryzae_NC_016616_1_2358076_2359281 or oryzae_NC_016616_1_2359377_2360798

7. enzyme N6-(dihydrolipoyl)lysine:NAD+ oxidoreductase, EC 1.8.1.4, 1.6.4.3
   NAD0 [oryzae_c] + Enzyme N6-(dihydrolipoyl)lysine0 [oryzae_c] + 0.01 oryzae_rxn15694_oryzae_c0_oryzae_c upper bound [fraction_reaction] <=> H+0 [oryzae_c] + NADH0 [oryzae_c] + Enzyme N6-(lipoyl)lysine0 [oryzae_c] + 0.01 oryzae_rxn15694_oryzae_c0_oryzae_c lower bound [fraction_reaction]
   Genes: oryzae_NC_016616_1_1650219_1648819 or oryzae_NC_016616_1_2359377_2360798

8. S-Aminomethyldihydrolipoylprotein:(6S)-tetrahydrofolate aminomethyltransferase (ammonia-forming), EC 2.1.2.10
   H2O0 [oryzae_c] + 5-10-Methenyltetrahydrofolate0 [oryzae_c] + 0.01 oryzae_FOMETRi_oryzae_c upper bound [fraction_reaction] <=> H+0 [oryzae_c] + 5-Formyltetrahydrofolate0 [oryzae_c] + 0.01 oryzae_FOMETRi_oryzae_c lower bound [fraction_reaction]
   Genes: oryzae_NC_016616_1_2889524_2890609

9. glycine synthase, EC 1.4.4.2
   NAD0 [oryzae_c] + Glycine0 [oryzae_c] + Tetrahydrofolate0 [oryzae_c] + 0.01 oryzae_GLYCL_oryzae_c upper bound [fraction_reaction] => CO20 [oryzae_c] + NH30 [oryzae_c] + NADH0 [oryzae_c] + 5-10-Methylenetetrahydrofolate0 [oryzae_c]
   Genes: oryzae_NC_016616_1_2891135_2894008 or oryzae_NC_016616_1_1650219_1648819 or oryzae_NC_016616_1_2359377_2360798 or oryzae_NC_016616_1_2889524_2890609

10. 2-Oxoglutarate dehydrogenase complex, EC 1.2.4.2
   NAD0 [oryzae_c] + 2-Oxoglutarate0 [oryzae_c] + CoA0 [oryzae_c] + 0.01 oryzae_AKGDH_oryzae_c upper bound [fraction_reaction] => CO20 [oryzae_c] + NADH0 [oryzae_c] + Succinyl-CoA0 [oryzae_c]
   Genes: oryzae_NC_016616_1_2355247_2358033 or oryzae_NC_016616_1_1650219_1648819 or oryzae_NC_016616_1_2358076_2359281 or oryzae_NC_016616_1_2359377_2360798

Subsystem: glycine cleavage